Youngiibacter_fragilis_232_101_SEED_model (sandialabs/RetSynth): genome-scale metabolic model of Youngiibacter fragilis
File Youngiibacter_fragilis_232_101.xml in the GitHub repository sandialabs/RetSynth.

The model has 1190 reactions, 1196 metabolites and 976 genes. Metabolites by compartment: cytosol_0 966, extracellular_0 230.
The model file names no subsystems; reactions are grouped by the subsystem or pathway that their identifiers have in BiGG, VMH, KEGG or MetaCyc, so a group may be only a fragment of its pathway.

Subsystems (reactions, genes):
- Reactions with no subsystem: 361, 276
- Transport: 119, 173
- Exchange and demand reactions: 117, 0
- Purine metabolism: 58, 46
- Pyrimidine metabolism: 55, 39
- Fatty acid biosynthesis: 26, 20
- Glycine, serine and threonine metabolism: 21, 38
- Phenylalanine, tyrosine and tryptophan biosynthesis: 18, 20
- Glycolysis / Gluconeogenesis: 17, 40
- Cysteine and methionine metabolism: 16, 17
- Pentose phosphate pathway: 16, 29
- Porphyrin and chlorophyll metabolism: 16, 2
- Arginine and proline metabolism: 15, 14
- Amino sugar and nucleotide sugar metabolism: 14, 20
- Histidine metabolism: 14, 15
- Terpenoid backbone biosynthesis: 13, 10
- Folate biosynthesis: 13, 13
- Nicotinate and nicotinamide metabolism: 13, 13
- Starch and sucrose metabolism: 12, 17
- Fatty acid elongation: 12, 16
- Glyoxylate and dicarboxylate metabolism: 12, 19
- Pantothenate and CoA biosynthesis: 11, 13
- Alanine, aspartate and glutamate metabolism: 10, 28
- Lysine biosynthesis: 10, 12
- Valine, leucine and isoleucine biosynthesis: 9, 14
- Butanoate metabolism: 9, 21
- One carbon pool by folate: 9, 7
- Ubiquinone and other terpenoid-quinone biosynthesis: 9, 6
- Pentose and glucuronate interconversions: 8, 10
- Citrate cycle (TCA cycle): 8, 8
- Riboflavin metabolism: 8, 6
- Pyruvate metabolism: 8, 15
- Thiamine metabolism: 7, 6
- Galactose metabolism: 7, 17
- Valine, leucine and isoleucine degradation: 6, 18
- Propanoate metabolism: 6, 20
- Peptidoglycan biosynthesis: 6, 4
- Vitamin B6 metabolism: 6, 7
- Streptomycin biosynthesis: 5, 8
- Phenylalanine metabolism: 5, 11
- Glycerophospholipid metabolism: 5, 2
- Nitrogen metabolism: 5, 5
- Lysine degradation: 4, 12
- Tyrosine metabolism: 4, 4
- Ascorbate and aldarate metabolism: 4, 4
- Fructose and mannose metabolism: 3, 8
- Synthesis and degradation of ketone bodies: 3, 6
- D-Glutamine and D-glutamate metabolism: 3, 3
- Methane metabolism: 3, 12
- beta-Alanine metabolism: 3, 3
- Taurine and hypotaurine metabolism: 2, 4
- Benzoate degradation: 2, 7
- superpathway of chorismate metabolism: 2, 1
- D-Alanine metabolism: 2, 2
- Glycerolipid metabolism: 2, 10
- Glutathione metabolism: 2, 7
- Fatty Acid Degradation: 2, 16
- Carbon fixation in photosynthetic organisms: 2, 13
- long-chain fatty acid activation: 2, 2
- aerobic respiration I (cytochrome c): 2, 11
- Naphthalene degradation: 1, 10
- Lipoic acid metabolism: 1, 1
- arsenic detoxification (mammals): 1, 1
- pentose phosphate pathway (oxidative branch) I: 1, 1
- S-adenosyl-L-methionine cycle I: 1, 1
- superoxide radicals degradation: 1, 1
- Aminobenzoate degradation: 1, 2
- Selenocompound metabolism: 1, 1
- ophiobolin F biosynthesis: 1, 1
- superpathway of phospholipid biosynthesis I (bacteria): 1, 2
- glycerol degradation V: 1, 2
- ATP biosynthesis: 1, 10
- sedoheptulose bisphosphate bypass: 1, 6
- Butirosin and neomycin biosynthesis: 1, 1
- Cyanoamino acid metabolism: 1, 1
- Tryptophan metabolism: 1, 2
- L-lysine biosynthesis I: 1, 3
- Biotin metabolism: 1, 1
- superpathway of histidine, purine, and pyrimidine biosynthesis: 1, 2
- rubber biosynthesis: 1, 1
- Carbon fixation pathways in prokaryotes: 1, 9
- (aminomethyl)phosphonate degradation: 1, 2
- acetoin degradation: 1, 8
- aminopropanol phosphate biosynthesis II: 1, 0
- Tropane, piperidine and pyridine alkaloid biosynthesis: 1, 0
- poly(ribitol phosphate) wall teichoic acid biosynthesis I (B. subtilis): 1, 0
- enterobacterial common antigen biosynthesis: 1, 0
- L-leucine degradation I: 1, 0

Biomass reaction GramPositiveBiomass auto biomass: 0.00180606 Stearoyllipoteichoic acid (n=24), linked, glucose substituted + 0.00858713 Dianteisoheptadecanoylphosphatidylglycerol + 0.00793966 FAD + 0.00793966 2-Demethylmenaquinone 8 + 0.270429 L-Isoleucine + 0.409331 Glycine + 0.00858713 Diisoheptadecanoylphosphatidylethanolamine + 0.00793966 NADP + 0.267561 L-Alanine + Protein biosynthesis + 0.056954 L-Cysteine + 0.00858713 Diisoheptadecanoylphosphatidylglycerol + 0.00793966 Zn2+ + 37.16 H2O + 0.00180606 Anteisoheptadecanoyllipoteichoic acid (n=24), linked, unsubstituted + 0.113498 L-Methionine + 0.176189 L-Phenylalanine + 0.012514 dGTP + 0.00180606 Peptidoglycan polymer (n subunits) + 0.11104 L-Tyrosine + 0.00793966 CoA + 0.00858713 Dianteisoheptadecanoylphosphatidylethanolamine + 0.00793966 Siroheme + 0.0424026 GTP + 0.00793966 Cl- + 0.00793966 5-Methyltetrahydrofolate + 0.161028 L-Proline + 0.0282247 UTP + 0.00793966 Tetrahydrofolate + 0.00793966 Cu2+ + 0.307716 L-Valine + 0.00858713 Stearoylcardiolipin (B. subtilis) + 0.00180606 Isoheptadecanoyllipoteichoic acid (n=24), linked, glucose substituted + 0.00793966 10-Formyltetrahydrofolate + 0.00180606 glycerol teichoic acid (n=45), linked, glucose substituted + 0.00180606 Isoheptadecanoyllipoteichoic acid (n=24), linked, D-alanine substituted + 0.34746 L-Leucine + 0.00793966 Spermidine + 0.00793966 Mn2+ + 0.00180606 Anteisoheptadecanoyllipoteichoic acid (n=24), linked, glucose substituted + 0.00793966 Mg + 0.148326 L-Aspartate + 0.186842 L-Threonine + 0.323695 L-Lysine + 0.00793966 Putrescine + 0.00793966 Sulfate + 0.00858713 Phosphatidylglycerol dioctadecanoyl + 0.00858713 Isoheptadecanoylcardiolipin (B. subtilis) + 0.0819482 L-Histidine + 0.0544956 L-Tryptophan + RNA transcription + 0.00793966 TPP + 0.148326 L-Asparagine + 0.00180606 Bactoprenyl diphosphate + 0.216753 L-Serine + 0.261005 L-Glutamine + DNA replication + 0.00180606 Anteisoheptadecanoyllipoteichoic acid (n=24), linked, D-alanine substituted + 0.00180606 Stearoyllipoteichoic acid (n=24), linked, D-alanine substituted + 0.00793966 Riboflavin + 0.00180606 Isoheptadecanoyllipoteichoic acid (n=24), linked, N-acetyl-D-glucosamine + 0.00793966 Ca2+ + 0.012514 dCTP + 0.00793966 Fe2+ + 0.00180606 Stearoyllipoteichoic acid (n=24), linked, N-acetyl-D-glucosamine + 0.00858713 Anteisoheptadecanoylcardiolipin (B. subtilis) + 0.00793966 GSH + 0.00180606 Stearoyllipoteichoic acid (n=24), linked, unsubstituted + 0.00793966 Pyridoxal phosphate + 0.00793966 NAD + 0.00180606 tcam + 0.00793966 Calomide + 0.00793966 Menaquinone 8 + 0.0143603 TTP + 0.00793966 Co2+ + 0.00793966 K+ + 0.0143603 dATP + 0.00793966 Ubiquinone-8 + 0.00180606 glycerol teichoic acid (n=45), linked, D-ala substituted + 41.2914 ATP + 0.00793966 fe3 + 0.00793966 ACP + 0.00793966 S-Adenosyl-L-methionine + 0.0261242 CTP + 0.00180606 Anteisoheptadecanoyllipoteichoic acid (n=24), linked, N-acetyl-D-glucosamine + 0.00858713 phosphatidylethanolamine dioctadecanoyl + 0.193398 L-Arginine + 0.00180606 glycerol teichoic acid (n=45), linked, unsubstituted + 0.00793966 Heme + 0.00180606 Isoheptadecanoyllipoteichoic acid (n=24), linked, unsubstituted + 0.261005 L-Glutamate => 41.257 ADP + 0.00722423 Peptidoglycan polymer (n-1 subunits) + 0.00793966 Dimethylbenzimidazole + 41.257 H+ + 0.00793966 Cobinamide + 0.00793966 apo-ACP + Biomass + 0.184895 PPi + 41.2491 Phosphate